Pentose phosphate pathway in Bacteroides uniformis CL03T12C37
Subsystem of 997890.6 (emmamglass/PATHGENN), a genome-scale metabolic model of Bacteroides uniformis CL03T12C37. It holds 17 reactions and 31 genes.
The model file names no subsystems; reactions are grouped by the subsystem or pathway that their identifiers have in BiGG, VMH, KEGG or MetaCyc, so a group may be only a fragment of its pathway.
The model names genes by KEGG entries, such as bcel:BcellWH2_00732. These are probably homologs, not this organism's own genes.

1. Ribokinase (rxn33469_c), EC 2.7.1.15
   D-Ribose + ATP ⇌ ADP + H+ + ribose-5-phosphate  (cytosol)
   Genes: bcel:BcellWH2_00732 or mbj:KQ51_01759 or mcub:MCBB_0481 or blf:BLIF_1546 or phei:NCTC12003_01174

2. 5-phosphoribose pyrophosphorylase (rxn38273_c), EC 2.7.6.1
   ATP + ribose-5-phosphate ⇌ AMP + H+ + PRPP  (cytosol)
   Genes: bhl:Bache_2439

3. 5-phosphoribose isomerase (rxn38284_c), EC 5.3.1.6
   ribose-5-phosphate ⇌ D-Ribulose5-phosphate  (cytosol)
   Genes: bun:Bun01g_21730 or pcay:FRD00_24375 or bun:Bun01g_27140

4. Erythrose-4-Phosphate Epimerase (rxn28146_c), EC 5.1.3.1
   D-Ribulose5-phosphate ⇌ D-Xylulose5-phosphate  (cytosol)
   Genes: bun:Bun01g_00600

5. Transketolase (rxn34273_c), EC 2.2.1.1
   D-Xylulose5-phosphate + alpha-D-Ribose 5-phosphate ⇌ Glyceraldehyde3-phosphate + Sedoheptulose7-phosphate  (cytosol)
   Genes: bhf:C3V43_10800 or bug:BC1001_3437 or bpb:bpr_I2196 or bhf:C3V43_10795 or bun:Bun01g_21740

6. D-Fructose 6-phosphate:D-glyceraldehyde-3-phosphate glycolaldehyde transferase (rxn27536_c), EC 2.2.1.1
   D-Xylulose5-phosphate + D-Erythrose4-phosphate ⇌ 6-O-phosphonato-beta-D-fructofuranose + Glyceraldehyde3-phosphate  (cytosol)
   Genes: bhf:C3V43_10800 or bug:BC1001_3437 or bpb:bpr_I2196 or bhf:C3V43_10795 or bun:Bun01g_21740

7. Transaldolase (rxn33318_c), EC 2.2.1.2
   Glyceraldehyde3-phosphate + Sedoheptulose7-phosphate ⇌ D-fructose-6-phosphate + D-Erythrose4-phosphate  (cytosol)
   Genes: bun:Bun01g_19510

8. 2-Dehydro-3-Deoxy-D-Gluconate-6-Phosphate D-Glyceraldehyde-3-Phosphate-Lyase (rxn03884_c), EC 4.1.2.-, 4.1.2.14
   2-Keto-3-deoxy-6-phosphogluconate ⇌ Pyruvate + Glyceraldehyde3-phosphate  (cytosol)
   Genes: bun:Bun01g_29660

9. 2-Deoxy-D-Ribose-5-Phosphate Acetaldehyde-Lyase (D-Glyceraldehyde-3-Phosphate-Forming) (rxn00784_c), EC 4.1.2.4
   deoxyribose-5-phosphate ⇌ Acetaldehyde + Glyceraldehyde3-phosphate  (cytosol)
   Genes: bun:Bun01g_08750

10. Phosphogluconate Dehydrogenase (Decarboxylating) (rxn38009_c), EC 1.1.1.351, 1.1.1.44
   NADP + 6-Phospho-D-gluconate ⇌ NADPH + CO2 + D-Ribulose5-phosphate  (cytosol)
   Genes: bun:Bun01g_23390

11. Deoxyribokinase (rxn01987_c), EC 2.7.1.15
   deoxyribose-5-phosphate + ADP + H+ ⇌ Thyminose + ATP  (cytosol)
   Genes: bcel:BcellWH2_00732 or mbj:KQ51_01759 or mcub:MCBB_0481 or blf:BLIF_1546 or phei:NCTC12003_01174

12. D-Glucono-1,5-lactone lactonohydrolase (rxn01107_c), EC 3.1.1.17
   Gluconolactone + H2O ⇌ GLCN + H+  (cytosol)
   Genes: rti:DC20_11865 or eol:Emtol_3340 or psl:Psta_4204 or pet:PEIBARAKI_4231

13. ATP:2-dehydro-3-deoxy-D-gluconate 6-phosphotransferase (rxn15220_c), EC 2.7.1.45
   ATP + 2-keto-3-deoxygluconate ⇌ 2-Dehydro-3-deoxy-D-galactonate 6-phosphate + ADP + H+  (cytosol)
   Genes: bun:Bun01g_29680

14. 6-phosphoglucose dehydrogenase (rxn38115_c), EC 1.1.1.49
   NADP + beta-D-Glucose 6-phosphate ⇌ NADPH + H+ + 6-phospho-D-glucono-1-5-lactone  (cytosol)
   Genes: bun:Bun01g_23400

15. 6-Phosphogluconolactonase (rxn19018_c), EC 3.1.1.31
   6-phospho-D-glucono-1-5-lactone + H2O ⇌ 6-Phospho-D-gluconate + H+  (cytosol)
   Genes: bun:Bun01g_18650 or bun:Bun01g_23410 or bun:Bun01g_36050

16. ATP:(R)-glycerate 2-phosphotransferase (rxn27876_c), EC 2.7.1.-, 2.7.1.165, 2.7.1.31
   ATP + Glycerate ⇌ ADP + H+ + 2-Phospho-D-glycerate  (cytosol)
   Genes: bun:Bun01g_23760

17. Phosphoglucomutase (rxn34262_c), EC 5.4.2.2, 5.4.2.7
   Ribose 1-phosphate ⇌ alpha-D-Ribose 5-phosphate  (cytosol)
   Genes: salx:SALLE_v1c03860 or bun:Bun01g_30420

Genes: bhf:C3V43_10800, bug:BC1001_3437, bpb:bpr_I2196, bhf:C3V43_10795, bun:Bun01g_21740, bcel:BcellWH2_00732, mbj:KQ51_01759, mcub:MCBB_0481, blf:BLIF_1546, phei:NCTC12003_01174, bun:Bun01g_18650, bun:Bun01g_23410, bun:Bun01g_36050, rti:DC20_11865, eol:Emtol_3340, psl:Psta_4204, pet:PEIBARAKI_4231, bhl:Bache_2439, bun:Bun01g_21730, pcay:FRD00_24375, bun:Bun01g_27140, bun:Bun01g_19510, bun:Bun01g_29680, bun:Bun01g_00600, bun:Bun01g_23400, bun:Bun01g_23760, salx:SALLE_v1c03860, bun:Bun01g_30420, bun:Bun01g_29660, bun:Bun01g_23390, bun:Bun01g_08750